Cardiolipin Biosynthesis CL(i-12:0/i-16:0/18:2(9Z,11Z)/a-13:0) (SMP0052356, PW053264)

Organism: Homo sapiens
Category: Disease

Description
Cardiolipin (CL) is an important component of the inner mitochondrial membrane where it constitutes about 20% of the total lipid composition. It is essential for the optimal function of numerous enzymes that are involved in mitochondrial energy metabolism. (Wikipedia) Cardiolipin biosynthesis occurs mainly in the mitochondria, but there also exists an alternative synthesis route for CDP-diacylglycerol that takes place in the endoplasmic reticulum. This second route may supplement this pathway. All membrane-localized enzymes are coloured dark green in the image. First, dihydroxyacetone phosphate (or glycerone phosphate) from glycolysis is used by the cytosolic enzyme glycerol-3-phosphate dehydrogenase [NAD(+)] to synthesize sn-glycerol 3-phosphate. Second, the mitochondrial outer membrane enzyme glycerol-3-phosphate acyltransferase esterifies an acyl-group to the sn-1 position of sn-glycerol 3-phosphate to form 1-acyl-sn-glycerol 3-phosphate (lysophosphatidic acid or LPA). Third, the enzyme 1-acyl-sn-glycerol-3-phosphate acyltransferase converts LPA into phosphatidic acid (PA or 1,2-diacyl-sn-glycerol 3-phosphate) by esterifying an acyl-group to the sn-2 position of the glycerol backbone. PA is then transferred to the inner mitochondrial membrane to continue cardiolipin synthesis. Fourth, magnesium-dependent phosphatidate cytidylyltransferase catalyzes the conversion of PA into CDP-diacylglycerol. Fifth, CDP-diacylglycerol--glycerol-3-phosphate 3-phosphatidyltransferase synthesizes phosphatidylglycerophosphate (PGP). Sixth, phosphatidylglycerophosphatase and protein-tyrosine phosphatase dephosphorylates PGP to form phosphatidylglycerol (PG). Last, cardiolipin synthase catalyzes the synthesis of cardiolipin by transferring a phosphatidyl group from a second CDP-diacylglycerol to PG. It requires a divalent metal cation cofactor. Newly synthesized cardiolipins undergo remodeling, a process carried out by the enzyme tafazzin. A mutated tafazzin gene disrupts this post-synthetic remodeling and causes Barth syndrome (BTHS), an X-linked human disease (PMID: 16973164). BTHS patients seem to lack acyl specificity and consequently, many potential cardiolipin species can exist (PMID: 16226238).

Proteins
Phosphatidate cytidylyltransferase 2 (CDS2, O95674); Cardiolipin synthase (CRLS1, Q9UJA2); CDP-diacylglycerol--glycerol-3-phosphate 3-phosphatidyltransferase, mitochondrial (PGS1, Q32NB8); Glycerol-3-phosphate acyltransferase 1, mitochondrial (GPAM, Q9HCL2); Glycerol-3-phosphate dehydrogenase [NAD(+)], cytoplasmic (GPD1, P21695); Phosphatidylglycerophosphatase and protein-tyrosine phosphatase 1 (PTPMT1, Q8WUK0); 1-acyl-sn-glycerol-3-phosphate acyltransferase epsilon (AGPAT5, Q9NUQ2)

Metabolites
CDP-DG(18:2(9Z,11Z)/a-13:0); CDP-DG(i-12:0/i-16:0); CL(i-12:0/i-16:0/18:2(9Z,11Z)/a-13:0); Coenzyme A; Cytidine monophosphate; Cytidine triphosphate; Dihydroxyacetone phosphate; Glycerol 3-phosphate; Hydrogen Ion; Isododecanoyl-CoA; Isohexadecanoyl-CoA; LPA(i-12:0/0:0); NAD; NADH; PA(i-12:0/i-16:0); PG(i-12:0/i-16:0); PGP(i-12:0/i-16:0); Phosphate; Pyrophosphate; Water

Reactions
1. NADH + Dihydroxyacetone phosphate + Hydrogen Ion => NAD + Glycerol 3-phosphate; enzyme: Glycerol-3-phosphate dehydrogenase [NAD(+)], cytoplasmic (GPD1)
2. Isododecanoyl-CoA + Glycerol 3-phosphate => Coenzyme A + LPA(i-12:0/0:0); enzyme: Glycerol-3-phosphate acyltransferase 1, mitochondrial (GPAM)
3. LPA(i-12:0/0:0) + Isohexadecanoyl-CoA => Coenzyme A + PA(i-12:0/i-16:0); enzyme: 1-acyl-sn-glycerol-3-phosphate acyltransferase epsilon (AGPAT5)
4. Cytidine triphosphate + PA(i-12:0/i-16:0) => CDP-DG(i-12:0/i-16:0) + Pyrophosphate; enzyme: Phosphatidate cytidylyltransferase 2 (CDS2); EC 2.7.7.41
5. CDP-DG(i-12:0/i-16:0) + Glycerol 3-phosphate => Cytidine monophosphate + PGP(i-12:0/i-16:0); enzyme: CDP-diacylglycerol--glycerol-3-phosphate 3-phosphatidyltransferase, mitochondrial (PGS1); EC 2.7.8.5
6. Water + PGP(i-12:0/i-16:0) => PG(i-12:0/i-16:0) + Phosphate; enzyme: Phosphatidylglycerophosphatase and protein-tyrosine phosphatase 1 (PTPMT1)
7. PG(i-12:0/i-16:0) + CDP-DG(18:2(9Z,11Z)/a-13:0) => Cytidine monophosphate + CL(i-12:0/i-16:0/18:2(9Z,11Z)/a-13:0); enzyme: Cardiolipin synthase (CRLS1)

Linked pathways
Glycolysis via Dihydroxyacetone phosphate

References
PMID 16678169, PMID 21173190, PMID 22409430, PMID 18238778, PMID 16460752, PMID 24549054, PMID 7772607, PMID 14702039, PMID 17974005